Exchange/demand reaction in Streptococcus pneumoniae England14 9
Subsystem of AGORA2 Streptococcus pneumoniae England14 9, a genome-scale metabolic model of Streptococcus pneumoniae England14 9, version 2.01. It holds 156 reactions and 110 genes.

1. Demand for ATP, Cytosolic
   ATP + H2O => ADP + H+ + phosphate  (cytosol)

2. DNA replication
   => DNA replication  (cytosol)
   Genes: CN75_RS11010 and CN75_RS08690 and CN75_RS11665 and unknown gene and CN75_RS06535 and CN75_RS11670 and CN75_RS07185 and CN75_RS06930 and CN75_RS13655 and CN75_RS06920 and CN75_RS13650 and unknown gene and CN75_RS10095 and CN75_RS08075 and CN75_RS07385 and CN75_RS06735 and CN75_RS08280 and CN75_RS08880 and CN75_RS06995 and CN75_RS08670 and CN75_RS08795 and CN75_RS08155 and CN75_RS10875

3. Protein biosynthesis
   => Protein biosynthesis  (cytosol)
   Genes: CN75_RS10485 and CN75_RS04210 and CN75_RS10090 and CN75_RS04155 and CN75_RS13700 and CN75_RS04195 and CN75_RS08715 and CN75_RS04180 and CN75_RS04225 and CN75_RS10625 and CN75_RS10465 and CN75_RS04220 and CN75_RS05030 and CN75_RS09170 and CN75_RS04165 and CN75_RS09140 and CN75_RS13140 and CN75_RS04580 and CN75_RS04160 and CN75_RS04280 and CN75_RS04145 and CN75_RS04170 and CN75_RS09785 and unknown gene and CN75_RS04235 and CN75_RS04185 and CN75_RS13455 and CN75_RS13080 and CN75_RS08720 and CN75_RS12340 and CN75_RS05135 and CN75_RS04575 and CN75_RS0102425 and CN75_RS04200 and CN75_RS04270 and CN75_RS09205 and CN75_RS09790 and CN75_RS05940 and CN75_RS04205 and CN75_RS10105 and CN75_RS05775 and CN75_RS04150 and CN75_RS04140 and CN75_RS04175 and CN75_RS04260 and CN75_RS05145 and CN75_RS04215 and CN75_RS04265 and CN75_RS04455 and CN75_RS05730 and CN75_RS13050 and CN75_RS06575 and CN75_RS09200 and CN75_RS04190 and CN75_RS04450 and CN75_RS10100 and CN75_RS11005 and CN75_RS05140 and CN75_RS09340 and CN75_RS06645 and CN75_RS04375 and CN75_RS04230 and CN75_RS13575 and CN75_RS06845 and CN75_RS12880 and CN75_RS03590 and CN75_RS07485 and CN75_RS12840 and CN75_RS06300 and CN75_RS13505 and CN75_RS04240 and CN75_RS05720 and CN75_RS07490 and (CN75_RS07550 or CN75_RS13145 or CN75_RS12445) and CN75_RS09475 and CN75_RS05650 and CN75_RS12980

4. RNA transcription
   => RNA transcription  (cytosol)
   Genes: CN75_RS06595 and CN75_RS10175 and CN75_RS08150 and unknown gene and CN75_RS08245 and CN75_RS08875 and CN75_RS05570 and unknown gene and CN75_RS04275 and CN75_RS08250 and CN75_RS12170 and CN75_RS12605 and CN75_RS12175

Boundary reactions, cytosol, leaves the system: 5-deoxyribose; 5-Methylthio-D-ribose; Hydroquinone; Sodium; Ubiquinol-8; teichuronic acid (GlcA + GalNac, 45 repeating unit).

Boundary reactions, cytosol, both ways: 4,5-dihydroxy-2,3-pentanedione; Produced biomass; Peptidoglycan polymer (n-1 subunits).

Boundary reactions, extracellular space, both ways: meso-2,6-Diaminoheptanedioate; 4-Aminobenzoate; 4-Amino-5-hydroxymethyl-2-methylpyrimidine; 7-Aminoclonazepam; Tyr-194 of apo-glycogenin protein (primer for glycogen synthesis); Acetate; Acetaldehyde; N-acetyl-D-glucosamine; N-acetylneuraminate; Adenine; Adenosylcobalamin; L-alanine; L-alanyl-L-aspartate; L-alanyl-L-glutamine; L-alanyl-L-glutamate; L-alanylglycine; L-alanyl-L-histidine; L-alanyl-L-leucine; L-alanyl-L-threonine; 7-Amino Nitrozepam; L-arabinose; Arbutin; L-arginine; L-asparagine; L-aspartate; Biotin; calcium(2+); Cadmium; cellobiose; L-cysteinylglycine; Chloramphenicol; Chloride; Carbon dioxide; Co2+; Cu2+; L-cysteine; Clonazepam; Gemcitabine; 2,2-Difluorodeoxyuridine; Ethanol; formaldehyde; Fe2+; Fe3+; Folate; Formate; D-Fructose; D-Galactose; galactitol; D-Glucosamine; glycolaldehyde; D-glucose; D-glucuronate; L-glutamine; L-glutamate; Glycine; Glycyl-L-asparagine; Glycyl-L-aspartate; glycine betaine; Glycerol; Gly-Cys; Glycyl-L-glutamine; Glycyl-L-glutamate; glycogen, structure 2 (glycogenin-1,6-{7[1,4-Glc], 4[1,4-Glc]}); glycogen, structure 4 (glycogenin-1,6-{2[1,4-Glc], [1,4-Glc]}); glycogen, structure 5 (glycogenin-2[1,4-Glc]); Glycylleucine; Glycyl-L-methionine; Glycylphenylalanine; Glycylproline; Glycyl-L-tyrosine; proton; Water; Hydrogen sulfide; hyaluronan; hyaluronan degradation product 1; hyaluronan biosynthesis, precursor 1; Hg2+; L-histidine; L-isoleucine; Chicory inulin; potassium; Kestose (2 fru, 1 glc inulin-type fructo-oligosaccharide); Kestopentaose (4 fru, 1 glc inulin-type fructo-oligosaccharide); Kestotetraose (3 fru, 1 glc inulin-type fructo-oligosaccharide); L-lactate; Lactulose; Lactose; L-leucine; Maltose; Maltohexaose; maltotriose; D-Mannose; mannotriose (beta-1,4); D-Methionine; L-methionine; L-methionyl-L-alanine; L-methionine-R-sulfoxide; L-Methionine Sulfoxide; magnesium; Mn2+; D-Mannitol; Menaquinone 7; Sodium; Nicotinate; Nicotinamide; Nitrosochloramphenicol; Ammonium; NMN; Nitrate; Nitrazepam, Benzalin, Neozepam; O2; Ornithine; Lead; L-phenylalanine; Protoheme; hydrogenphosphate; (R)-Pantothenate; L-proline; Putrescine; Pyridoxine; Ubiquinone-8; Raffinose; Riboflavin; Salicin; D-glucitol; sulfate; Spermidine; Stachyose; Succinate; Sucrose; Thiamin; L-threonine; trimethylamine; Trimethylamine N-oxide; Trehalose; L-tryptophan; L-tyrosine; uracil; Urea; L-valine; Xanthine; aldehydo-D-xylose; Zinc.